Sphingolipid metabolism in Mycobacterium kyorinense
Subsystem of 487514.18 (emmamglass/ProbioticsAndWomensHealth), a genome-scale metabolic model of Mycobacterium kyorinense. It holds 3 reactions and 5 genes.
The model file names no subsystems; reactions are grouped by the subsystem or pathway that their identifiers have in BiGG, VMH, KEGG or MetaCyc, so a group may be only a fragment of its pathway.
Identifiers like ipa:Isop_0429 are KEGG genes, often of other species, which seem to stand in for this genome's matching genes.

- Sulfatide + H2O <=> Cerebroside + Sulfate + H+ in the cytosol. Sulfatide sulfohydrolase (EC 3.1.6.1, 3.1.6.8), encoded by ipa:Isop_0429 or gim:F1728_15760 or vir:X953_15095.
- Glucocerebroside + H2O <=> Ceramide + ALPHA-D-GLUCOSE in the cytosol. D-Glucosyl-N-acylsphingosine glucohydrolase (EC 3.2.1.45), encoded by mprt:ET475_04970.
- H2O + Ceramide <=> Sphingoid + Fatty acid in the cytosol. N-Acylsphingosine amidohydrolase (EC 3.5.1.23), encoded by nfr:ERS450000_03561.

Genes: ipa:Isop_0429, gim:F1728_15760, vir:X953_15095, mprt:ET475_04970, nfr:ERS450000_03561